ubiquinol-6 biosynthesis from 4-aminobenzoate (yeast) in Enterobacter hormaechei
Subsystem of Enterobacter-Hormaechei (paromita98/RECONSTRUCTION-OF-GENOME-SCALE-METABOLIC-MODEL), a genome-scale metabolic model of Enterobacter hormaechei. It holds 13 reactions and 4 genes.

1. S-adenosyl-L-methionine:3-hexaprenyl-4,5-dihydroxylate O-methyltransferase (rxn03224_c0), EC 2.1.1.114
   S-Adenosyl-L-methionine + 3-Hexaprenyl-4,5-dihydroxybenzoate ⇌ H+ + S-Adenosyl-homocysteine + 3-Hexaprenyl-4-hydroxy-5-methoxybenzoate  (cytosol)
   Genes: NZ_CP035385_1_3244490_3245215

2. S-adenosyl-L-methionine:2-nonaprenyl-3-methyl-5-hydroxy-6-methoxy-1,4-benzoquinone 3-O-methyltransferase (rxn05003_c0), EC 2.1.1.64
   S-Adenosyl-L-methionine + 3-Demethylubiquinone-9 ⇌ S-Adenosyl-homocysteine + Ubiquinone-9  (cytosol)
   Genes: NZ_CP035385_1_3244493_3245200

3. 5-demethylubiquinone-8 methyltransferase (rxn08353_c0), EC 2.1.1.64
   S-Adenosyl-L-methionine + 2-Octaprenyl-3-methyl-5-hydroxy-6-methoxy-1,4-benzoquinol ⇌ H+ + S-Adenosyl-homocysteine + Ubiquinol-8  (cytosol)
   Genes: NZ_CP035385_1_3244493_3245200

4. 3-demethylubiquinone-9 3-o-methyltransferase (rxn11946_c0), EC 2.1.1.64
   S-Adenosyl-L-methionine + 2-Octaprenyl-3-methyl-5-hydroxy-6-methoxy-1,4-benzoquinone ⇌ H+ + S-Adenosyl-homocysteine + Ubiquinone-8  (cytosol)
   Genes: NZ_CP035385_1_3244493_3245200

5. S-adenosyl-L-methionine:2-hexaprenyl-3-methyl-5-hydroxy-6-methoxy-1,4-benzoquinone 3-O-methyltransferase (rxn13186_c0), EC 2.1.1.114
   S-Adenosyl-L-methionine + 2-Hexaprenyl-3-methyl-5-hydroxy-6-methoxy-1,4-benzoquinone ⇌ S-Adenosyl-homocysteine + Ubiquinone-6  (cytosol)
   Genes: NZ_CP035385_1_3244490_3245215

6. S-adenosyl-L-methionine:3-Polyprenyl-4,5-dihydroxylate5-O-methyltransferase (rxn14042_c0), EC 2.1.1.114
   S-Adenosyl-L-methionine + 3-Polyprenyl-4,5-dihydroxybenzoate ⇌ H+ + S-Adenosyl-homocysteine + 3-Polyprenyl-4-hydroxy-5-methoxybenzoate  (cytosol)
   Genes: NZ_CP035385_1_3244490_3245215

7. R08781 (rxn15785_c0), EC 2.1.1.64
   S-Adenosyl-L-methionine + 2-Polyprenyl-3-methyl-5-hydroxy-6-methoxy-1,4-benzoquinone ⇌ H+ + S-Adenosyl-homocysteine + Q  (cytosol)
   Genes: NZ_CP035385_1_3244493_3245200

8. rxn03391 (rxn03391_c0), EC 2.1.1.201
   S-Adenosyl-L-methionine + 2-Hexaprenyl-6-methoxy-1,4-benzoquinone → H+ + S-Adenosyl-homocysteine + 2-Hexaprenyl-3-methyl-6-methoxy-1,4-benzoquinone  (cytosol)
   Genes: NZ_CP035385_1_210715_211467

9. rxn03397_c0, EC 2.1.1.201
   S-Adenosyl-L-methionine + 2-Octaprenyl-6-methoxy-1,4-benzoquinone → H+ + S-Adenosyl-homocysteine + 2-Octaprenyl-3-methyl-6-methoxy-1,4-benzoquinone  (cytosol)
   Genes: NZ_CP035385_1_210715_211467

10. rxn03894 (rxn03894_c0), EC 2.5.1.39
   4-Hydroxybenzoate + all-trans-Hexaprenyl diphosphate → PPi + H+ + 3-Hexaprenyl-4-hydroxybenzoate  (cytosol)
   Genes: NZ_CP035385_1_312536_313396

11. solanesyl-diphosphate:4-hydroxybenzoate nonaprenyltransferase (rxn05034_c0), EC 2.5.1.39
   4-Hydroxybenzoate + Solanesyl diphosphate → PPi + H+ + Nonaprenyl-4-hydroxybenzoate  (cytosol)
   Genes: NZ_CP035385_1_312536_313396

12. 2-Octaprenyl-6-methoxy-benzoquinol methylase (rxn09039_c0), EC 2.1.1.201
   S-Adenosyl-L-methionine + 2-Octaprenyl-6-methoxy-1,4-benzoquinol → H+ + S-Adenosyl-homocysteine + 2-Octaprenyl3-methyl-6-methoxy- 1,4-benzoquinol  (cytosol)
   Genes: NZ_CP035385_1_210715_211467

13. R08774 (rxn15783_c0), EC 2.1.1.201
   S-Adenosyl-L-methionine + 2-Polyprenyl-6-methoxy-1,4-benzoquinone → H+ + S-Adenosyl-homocysteine + 2-Polyprenyl-3-methyl-6-methoxy-1,4-benzoquinone  (cytosol)
   Genes: NZ_CP035385_1_210715_211467

Genes: NZ_CP035385_1_3244490_3245215, NZ_CP035385_1_210715_211467, NZ_CP035385_1_312536_313396, NZ_CP035385_1_3244493_3245200